Pathway: Lipoic acid metabolism - Bacillus velezensis JS25R
KEGG pathway bmp00785
Organism: Bacillus velezensis JS25R (Prokaryotes > Bacteria > Bacilli > Bacillus)
Derived from the reference map by orthology, which does not show that the pathway is active here.
Class: Metabolism > Metabolism of cofactors and vitamins

Pyruvate oxidation, pyruvate => acetyl-CoA (module M00307, complete in this genome)
1. Pyruvate + Thiamin diphosphate => 2-(alpha-Hydroxyethyl)thiamine diphosphate. Pyruvate + Thiamin diphosphate <=> 2-(alpha-Hydroxyethyl)thiamine diphosphate + CO2 (R00014, EC 1.2.4.1). Catalysed by pyruvate dehydrogenase E1 component subunit alpha: pdhA (NG74_01500); pyruvate dehydrogenase E1 component subunit beta: pdhB (NG74_01501).
2. 2-(alpha-Hydroxyethyl)thiamine diphosphate + Enzyme N6-(lipoyl)lysine <=> [Dihydrolipoyllysine-residue acetyltransferase] S-acetyldihydrolipoyllysine + Thiamin diphosphate (R03270, EC 1.2.4.1). Catalysed by pyruvate dehydrogenase E1 component subunit alpha: pdhA; pyruvate dehydrogenase E1 component subunit beta: pdhB.
3. [Dihydrolipoyllysine-residue acetyltransferase] S-acetyldihydrolipoyllysine => Acetyl-CoA + Enzyme N6-(dihydrolipoyl)lysine. Acetyl-CoA + Enzyme N6-(dihydrolipoyl)lysine <=> CoA + [Dihydrolipoyllysine-residue acetyltransferase] S-acetyldihydrolipoyllysine (R02569, EC 2.3.1.12). Catalysed by pyruvate dehydrogenase E2 component (dihydrolipoyllysine-residue acetyltransferase): pdhC_1 (NG74_00829), pdhC_2 (NG74_01502).
Alternative to steps 1-3: Pyruvate => Acetyl-CoA. Pyruvate + CoA + NAD+ <=> Acetyl-CoA + CO2 + NADH + H+ (R00209, EC 1.2.1.104). Catalysed by pyruvate dehydrogenase E1 component subunit alpha: pdhA; pyruvate dehydrogenase E1 component subunit beta: pdhB; dihydrolipoyl dehydrogenase: pdhD_1 (NG74_00830), pdhD_2 (NG74_01503), lpd (NG74_02339); pyruvate dehydrogenase E2 component (dihydrolipoyllysine-residue acetyltransferase): pdhC_1, pdhC_2.
4. Enzyme N6-(dihydrolipoyl)lysine <=> Enzyme N6-(lipoyl)lysine. Enzyme N6-(dihydrolipoyl)lysine + NAD+ <=> Enzyme N6-(lipoyl)lysine + NADH + H+ (R07618, EC 1.8.1.4). Catalysed by dihydrolipoyl dehydrogenase: pdhD_1, pdhD_2, lpd.

Glycine cleavage system (module M00621, complete in this genome)
1. Glycine + Lipoylprotein <=> [Protein]-S8-aminomethyldihydrolipoyllysine + CO2 (R03425, EC 1.4.4.2). Catalysed by glycine cleavage system P protein (glycine dehydrogenase) subunit 1: gcvPA (NG74_02394); glycine cleavage system P protein (glycine dehydrogenase) subunit 2: gcvPB (NG74_02393).
2. [Protein]-S8-aminomethyldihydrolipoyllysine + Tetrahydrofolate <=> Dihydrolipoylprotein + 5,10-Methylenetetrahydrofolate + Ammonia (R04125, EC 2.1.2.10). Catalysed by glycine cleavage system T protein (aminomethyltransferase): gcvT (NG74_02395).
3. Dihydrolipoylprotein <=> Lipoylprotein. Dihydrolipoylprotein + NAD+ <=> Lipoylprotein + NADH + H+ (R03815, EC 1.8.1.4). Catalysed by dihydrolipoyl dehydrogenase: pdhD_1, pdhD_2, lpd.
4. From the substrate of step 2: Glycine + Tetrahydrofolate => Ammonia + 5,10-Methylenetetrahydrofolate. Glycine + Tetrahydrofolate + NAD+ <=> 5,10-Methylenetetrahydrofolate + Ammonia + CO2 + NADH + H+ (R01221, EC 1.4.1.27). Catalysed by glycine cleavage system P protein (glycine dehydrogenase) subunit 1: gcvPA; glycine cleavage system P protein (glycine dehydrogenase) subunit 2: gcvPB; dihydrolipoyl dehydrogenase: pdhD_1, pdhD_2, lpd; glycine cleavage system T protein (aminomethyltransferase): gcvT; glycine cleavage system H protein: gcvH_1 (NG74_03141), gcvH_2 (NG74_03209).

Lipoic acid biosynthesis, animals and bacteria, octanoyl-ACP => dihydrolipoyl-H => dihydrolipoyl-E2 (module M00883, complete in this genome)
1. Octanoyl-[acp] => [Glycine cleavage system H]-N6-octanoyl-L-lysine. Octanoyl-[acp] + Glycine cleavage system H <=> [Glycine cleavage system H]-N6-octanoyl-L-lysine + Acyl-carrier protein (R12428, EC 2.3.1.181). Catalysed by lipoyl(octanoyl) transferase: lipM (NG74_02391).
2. [Glycine cleavage system H]-N6-octanoyl-L-lysine => Dihydrolipoylprotein. [Glycine cleavage system H]-N6-octanoyl-L-lysine + [Fe-S] cluster scaffold protein carrying a [4Fe-4S]2+ cluster + 2 S-Adenosyl-L-methionine + 2 Reduced [2Fe-2S] ferredoxin + 8 H+ <=> Dihydrolipoylprotein + [Fe-S] cluster scaffold protein + 2 Hydrogen sulfide + 4 Fe2+ + 2 L-Methionine + 2 5'-Deoxyadenosine + 2 Oxidized [2Fe-2S] ferredoxin (R12424, EC 2.8.1.8). Catalysed by lipoyl synthase: lipA (NG74_03092).
3. Dihydrolipoylprotein => Enzyme N6-(dihydrolipoyl)lysine. Dihydrolipoylprotein + Lipoyl-carrier protein E2 <=> Glycine cleavage system H + Enzyme N6-(dihydrolipoyl)lysine (R12432, EC 2.3.1.204). Catalysed by lipoyl-[GcvH]:protein N-lipoyltransferase: lipL (NG74_03657).

Further reactions
[Lipoyl-carrier protein E2]-N6-octanoyl-L-lysine => Enzyme N6-(dihydrolipoyl)lysine. [Lipoyl-carrier protein E2]-N6-octanoyl-L-lysine + [Fe-S] cluster scaffold protein carrying a [4Fe-4S]2+ cluster + 2 S-Adenosyl-L-methionine + 2 Reduced [2Fe-2S] ferredoxin + 8 H+ <=> Enzyme N6-(dihydrolipoyl)lysine + [Fe-S] cluster scaffold protein + 2 Hydrogen sulfide + 4 Fe2+ + 2 L-Methionine + 2 5'-Deoxyadenosine + 2 Oxidized [2Fe-2S] ferredoxin (R12423, EC 2.8.1.8). Catalysed by lipoyl synthase: lipA.
Links Enzyme N6-(dihydrolipoyl)lysine + 2-Methylpropanoyl-CoA and [Dihydrolipoyllysine-residue (2-methylpropanoyl)transferase] S-(2-methylpropanoyl)dihydrolipoyllysine. 2-Methylpropanoyl-CoA + Enzyme N6-(dihydrolipoyl)lysine <=> CoA + [Dihydrolipoyllysine-residue (2-methylpropanoyl)transferase] S-(2-methylpropanoyl)dihydrolipoyllysine (R02662, EC 2.3.1.168). Catalysed by 2-oxoisovalerate dehydrogenase E2 component (dihydrolipoyl transacylase): odhB_2 (NG74_02336).
Links Enzyme N6-(dihydrolipoyl)lysine + (S)-2-Methylbutanoyl-CoA and [Dihydrolipoyllysine-residue (2-methylpropanoyl)transferase] S-(2-methylbutanoyl)dihydrolipoyllysine. (S)-2-Methylbutanoyl-CoA + Enzyme N6-(dihydrolipoyl)lysine <=> CoA + [Dihydrolipoyllysine-residue (2-methylpropanoyl)transferase] S-(2-methylbutanoyl)dihydrolipoyllysine (R03174, EC 2.3.1.168). Catalysed by 2-oxoisovalerate dehydrogenase E2 component (dihydrolipoyl transacylase): odhB_2.
Links Enzyme N6-(dihydrolipoyl)lysine + 3-Methylbutanoyl-CoA and [Dihydrolipoyllysine-residue (2-methylpropanoyl)transferase] S-(3-methylbutanoyl)dihydrolipoyllysine. 3-Methylbutanoyl-CoA + Enzyme N6-(dihydrolipoyl)lysine <=> CoA + [Dihydrolipoyllysine-residue (2-methylpropanoyl)transferase] S-(3-methylbutanoyl)dihydrolipoyllysine (R04097, EC 2.3.1.168). Catalysed by 2-oxoisovalerate dehydrogenase E2 component (dihydrolipoyl transacylase): odhB_2.
2-Oxoglutarate + Thiamin diphosphate => 3-Carboxy-1-hydroxypropyl-ThPP. 2-Oxoglutarate + Thiamin diphosphate <=> 3-Carboxy-1-hydroxypropyl-ThPP + CO2 (R00621, EC 1.2.4.2). Catalysed by 2-oxoglutarate dehydrogenase E1 component: odhA (NG74_01991).
3-Carboxy-1-hydroxypropyl-ThPP + Enzyme N6-(lipoyl)lysine <=> [Dihydrolipoyllysine-residue succinyltransferase] S-succinyldihydrolipoyllysine + Thiamin diphosphate (R03316, EC 1.2.4.2). Catalysed by 2-oxoglutarate dehydrogenase E1 component: odhA.
Links Thiamin diphosphate + 3-Methyl-2-oxobutanoic acid and 2-Methyl-1-hydroxypropyl-ThPP. 3-Methyl-2-oxobutanoic acid + Thiamin diphosphate <=> 2-Methyl-1-hydroxypropyl-ThPP + CO2 (R07599, EC 1.2.4.4). Catalysed by 2-oxoisovalerate dehydrogenase E1 component subunit alpha: bfmBAA (NG74_02338); 2-oxoisovalerate dehydrogenase E1 component subunit beta: bfmBAB (NG74_02337).
Links 2-Methyl-1-hydroxypropyl-ThPP + Enzyme N6-(lipoyl)lysine and Thiamin diphosphate + [Dihydrolipoyllysine-residue (2-methylpropanoyl)transferase] S-(2-methylpropanoyl)dihydrolipoyllysine. 2-Methyl-1-hydroxypropyl-ThPP + Enzyme N6-(lipoyl)lysine <=> [Dihydrolipoyllysine-residue (2-methylpropanoyl)transferase] S-(2-methylpropanoyl)dihydrolipoyllysine + Thiamin diphosphate (R07600, EC 1.2.4.4). Catalysed by 2-oxoisovalerate dehydrogenase E1 component subunit alpha: bfmBAA; 2-oxoisovalerate dehydrogenase E1 component subunit beta: bfmBAB.
Links Thiamin diphosphate + 4-Methyl-2-oxopentanoate and 3-Methyl-1-hydroxybutyl-ThPP. 4-Methyl-2-oxopentanoate + Thiamin diphosphate <=> 3-Methyl-1-hydroxybutyl-ThPP + CO2 (R07601, EC 1.2.4.4). Catalysed by 2-oxoisovalerate dehydrogenase E1 component subunit alpha: bfmBAA; 2-oxoisovalerate dehydrogenase E1 component subunit beta: bfmBAB.
Links 3-Methyl-1-hydroxybutyl-ThPP + Enzyme N6-(lipoyl)lysine and Thiamin diphosphate + [Dihydrolipoyllysine-residue (2-methylpropanoyl)transferase] S-(3-methylbutanoyl)dihydrolipoyllysine. 3-Methyl-1-hydroxybutyl-ThPP + Enzyme N6-(lipoyl)lysine <=> [Dihydrolipoyllysine-residue (2-methylpropanoyl)transferase] S-(3-methylbutanoyl)dihydrolipoyllysine + Thiamin diphosphate (R07602, EC 1.2.4.4). Catalysed by 2-oxoisovalerate dehydrogenase E1 component subunit alpha: bfmBAA; 2-oxoisovalerate dehydrogenase E1 component subunit beta: bfmBAB.
Links Thiamin diphosphate + (S)-3-Methyl-2-oxopentanoic acid and 2-Methyl-1-hydroxybutyl-ThPP. (S)-3-Methyl-2-oxopentanoic acid + Thiamin diphosphate <=> 2-Methyl-1-hydroxybutyl-ThPP + CO2 (R07603, EC 1.2.4.4). Catalysed by 2-oxoisovalerate dehydrogenase E1 component subunit alpha: bfmBAA; 2-oxoisovalerate dehydrogenase E1 component subunit beta: bfmBAB.
Links 2-Methyl-1-hydroxybutyl-ThPP + Enzyme N6-(lipoyl)lysine and Thiamin diphosphate + [Dihydrolipoyllysine-residue (2-methylpropanoyl)transferase] S-(2-methylbutanoyl)dihydrolipoyllysine. 2-Methyl-1-hydroxybutyl-ThPP + Enzyme N6-(lipoyl)lysine <=> [Dihydrolipoyllysine-residue (2-methylpropanoyl)transferase] S-(2-methylbutanoyl)dihydrolipoyllysine + Thiamin diphosphate (R07604, EC 1.2.4.4). Catalysed by 2-oxoisovalerate dehydrogenase E1 component subunit alpha: bfmBAA; 2-oxoisovalerate dehydrogenase E1 component subunit beta: bfmBAB.
[Dihydrolipoyllysine-residue succinyltransferase] S-glutaryldihydrolipoyllysine => Enzyme N6-(dihydrolipoyl)lysine + Glutaryl-CoA. Glutaryl-CoA + Enzyme N6-(dihydrolipoyl)lysine <=> CoA + [Dihydrolipoyllysine-residue succinyltransferase] S-glutaryldihydrolipoyllysine (R02571, EC 2.3.1.61). Catalysed by 2-oxoglutarate dehydrogenase E2 component (dihydrolipoamide succinyltransferase): odhB_1 (NG74_01990).
[Dihydrolipoyllysine-residue succinyltransferase] S-succinyldihydrolipoyllysine => Succinyl-CoA + Enzyme N6-(dihydrolipoyl)lysine. Succinyl-CoA + Enzyme N6-(dihydrolipoyl)lysine <=> CoA + [Dihydrolipoyllysine-residue succinyltransferase] S-succinyldihydrolipoyllysine (R02570, EC 2.3.1.61). Catalysed by 2-oxoglutarate dehydrogenase E2 component (dihydrolipoamide succinyltransferase): odhB_1.
(R)-Lipoate => Lipoyl-AMP. ATP + (R)-Lipoate <=> Diphosphate + Lipoyl-AMP (R07770, EC 6.3.1.20). Catalysed by lipoate---protein ligase: lplJ (NG74_01053).
Octanoic acid => [Lipoyl-carrier protein E2]-N6-octanoyl-L-lysine. ATP + Octanoic acid + Lipoyl-carrier protein E2 <=> [Lipoyl-carrier protein E2]-N6-octanoyl-L-lysine + AMP + Diphosphate (R12429, EC 6.3.1.20). Catalysed by lipoate---protein ligase: lplJ.
(R)-Lipoate => Lipoylprotein. ATP + (R)-Lipoate + Glycine cleavage system H <=> Lipoylprotein + AMP + Diphosphate (R12433, EC 6.3.1.20). Catalysed by lipoate---protein ligase: lplJ.
Dihydrolipoate => Dihydrolipoyl-AMP. ATP + Dihydrolipoate <=> Dihydrolipoyl-AMP + Diphosphate (R12434). Catalysed by lipoate---protein ligase: lplJ.
(R)-Lipoate => Enzyme N6-(lipoyl)lysine. ATP + (R)-Lipoate + Lipoyl-carrier protein E2 <=> Enzyme N6-(lipoyl)lysine + AMP + Diphosphate (R12449, EC 6.3.1.20). Catalysed by lipoate---protein ligase: lplJ.

Modules complete in this genome
Glycine cleavage system (M00621)
Pyruvate oxidation, pyruvate => acetyl-CoA (M00307)
Lipoic acid biosynthesis, animals and bacteria, octanoyl-ACP => dihydrolipoyl-H => dihydrolipoyl-E2 (M00883)
